Homo sapiens (carrascomj/notebooks): Transport, Extracellular
Organism: Homo sapiens
76 reactions and 41 genes.

reaction | equation | compartment | EC | gene rule | PMID
GTHOXti2: Oxidized glutathione irreversible active transport (rbc) | ATP [cytosol] + Oxidized glutathione [cytosol] + H2O [cytosol] -> ADP [cytosol] + Oxidized glutathione [extracellular space] + H+ [cytosol] + Phosphate [cytosol] | several | - | - | -
H2O2t: Hydrogen peroxide transport via diffusion | Hydrogen peroxide [extracellular space] <-> Hydrogen peroxide [cytosol] | several | - | - | -
H2Ot: H2O transport via diffusion | H2O [extracellular space] <-> H2O [cytosol] | several | - | Slc5a1_1_e | -
HCYSte: Homocysteine transport (extracellular) | L-Homocysteine [extracellular space] <-> L-Homocysteine [cytosol] | several | - | - | -
HDCAt: Hexadecanoate  n C160  transport in via uniport | Hexadecanoate (n-C16:0) [extracellular space] <-> Hexadecanoate (n-C16:0) [cytosol] | several | - | - | -
HYXNt: Hypoxanthine transport | Hypoxanthine [extracellular space] <-> Hypoxanthine [cytosol] | several | - | Slc29a2_1_e | -
Ht: Proton diffusion | H+ [extracellular space] <-> H+ [cytosol] | several | - | - | -
INSt: Inosine transport (diffusion) | Inosine [extracellular space] <-> Inosine [cytosol] | several | - | Slc29a1_1_e | -
3MOXTYRESSte: 3-Methoxytyramine secretion via secretory vesicle (ATP driven) | 3 3-Methoxytyramine [cytosol] + 2 ATP [cytosol] + 2 H2O [cytosol] -> 3 3-Methoxytyramine [extracellular space] + 2 ADP [cytosol] + 2 H+ [cytosol] + 2 Phosphate [cytosol] | several | - | - | -
L_LACt2r: L lactate reversible transport via proton symport | H+ [extracellular space] + L-Lactate [extracellular space] <-> H+ [cytosol] + L-Lactate [cytosol] | several | - | SLC16A1 [Slc16a1_AT1] | -
LEUKTRA4t: Leukotriene A4 transmembrane (homo sapiens) transport | Leukotriene A4 cytosol [extracellular space] <-> Leukotriene A4 cytosol [cytosol] | several | - | - | -
4PYRDX: 4-Pyridoxal secretion | 4-Pyridoxate [cytosol] + ATP [cytosol] + H2O [cytosol] -> 4-Pyridoxate [extracellular space] + ADP [cytosol] + H+ [cytosol] + Phosphate [cytosol] | several | - | - | -
LEUKTRB4t: Leukotriene B4 transmembrane (homo sapiens) transport | Leukotriene B4(1-) [extracellular space] <-> Leukotriene B4(1-) [cytosol] | several | - | - | -
5AOPt2: 5 Aminolevulinate transport in via proton symport | 5-Amino-4-oxopentanoate [extracellular space] + H+ [extracellular space] -> 5-Amino-4-oxopentanoate [cytosol] + H+ [cytosol] | several | - | - | -
ACALDt: Acetaldehyde reversible transport | Acetaldehyde [extracellular space] <-> Acetaldehyde [cytosol] | several | - | - | -
LNLCt: Linoleic acid (n-C18:2) transport in via diffusion | Linoleic acid (all cis C18:2) n-6 [extracellular space] <-> Linoleic acid (all cis C18:2) n-6 [cytosol] | several | - | - | -
PYDAMtr: Pyridoxamine transport via diffusion | Pyridoxamine [extracellular space] <-> Pyridoxamine [cytosol] | several | - | - | -
MALt: Malate exchange, diffusion | L-Malate [extracellular space] <-> L-Malate [cytosol] | several | - | - | -
PYDXNtr: Pyridoxine transport via diffusion | Pyridoxine [extracellular space] <-> Pyridoxine [cytosol] | several | - | - | -
MANt1r: Mannose transport (uniport) | D-Mannose [extracellular space] <-> D-Mannose [cytosol] | several | - | Slc2a1_1_e or Slc2a3_1_e | -
PYDXtr: Pyridoxal transport via diffusion | Pyridoxal [extracellular space] <-> Pyridoxal [cytosol] | several | - | - | -
ACNAMt2: N-acetylneuraminate proton symport | N-Acetylneuraminate [extracellular space] + H+ [extracellular space] -> N-Acetylneuraminate [cytosol] + H+ [cytosol] | several | - | - | -
PYRt2: Pyruvate transport in via proton symport | H+ [extracellular space] + Pyruvate [extracellular space] <-> H+ [cytosol] + Pyruvate [cytosol] | several | - | SLC16A1 [Slc16a1_AT1] | -
ACt2r: Acetate reversible transport via proton symport | Acetate [extracellular space] + H+ [extracellular space] <-> Acetate [cytosol] + H+ [cytosol] | several | - | - | -
MEPIVESSte: Metanephrine secretion via secretory vesicle (ATP driven) | 2 ATP [cytosol] + 2 H2O [cytosol] + 3 Metanephrine [cytosol] -> 2 ADP [cytosol] + 2 H+ [cytosol] + 3 Metanephrine [extracellular space] + 2 Phosphate [cytosol] | several | - | - | -
ADEt: Adenine transport via diffusion | Adenine [extracellular space] <-> Adenine [cytosol] | several | - | Slc29a2_1_e | -
METtec: L-methionine transport via diffusion (extracellular to cytosol) | L-Methionine [extracellular space] <-> L-Methionine [cytosol] | several | - | SLC43A1 [Slc43a1_AT1] or SLC43A2 [Slc43a2_AT1] | -
ADNt: Adenosine facilated transport in cytosol | Adenosine [extracellular space] <-> Adenosine [cytosol] | several | - | Slc29a1_1_e | -
ADRNLtu: Adrenaline (epinephrine) transport, uniport | Adrenaline [extracellular space] <-> Adrenaline [cytosol] | several | - | - | -
SPMDtex2: Spermidine excretion  cytosol to extracellular | Spermidine [cytosol] <-> Spermidine [extracellular space] | several | - | - | -
ALAt4: Alanine-Sodium symporter | L-Alanine [extracellular space] + Sodium [extracellular space] <-> L-Alanine [cytosol] + Sodium [cytosol] | several | - | SLC38A2 [Slc38a2_AT1] or SLC7A1 [Slc7a1_AT1] or SLC38A4 [Slc38a4_AT1] or SLC7A3 [Slc7a3_AT1] or SLC38A1 [Slc38a1_AT1] or SLC6A14 [Slc6a14_AT1] or SLC7A2 [Slc7a2_AT1] | -
NACt: Nicotinic acid transport | Nicotinate [extracellular space] <-> Nicotinate [cytosol] | several | - | - | -
SPRMt2i: Spermine transport via proton antiport irreversible | H+ [cytosol] + Spermine [extracellular space] <-> H+ [extracellular space] + Spermine [cytosol] | several | - | - | -
NAt: Sodium transport (uniport) | Sodium [extracellular space] <-> Sodium [cytosol] | several | - | Slc5a1_1_e or Slc5a3_1_e or Slc5a5_1_e | -
THMMPtrbc: Thiamine monophosphate transport (passive - red blood cell) | Thiamin monophosphate [extracellular space] <-> Thiamin monophosphate [cytosol] | several | - | - | -
NCAMUP: Nicotinamide acid uptake | Nicotinamide [extracellular space] <-> Nicotinamide [cytosol] | several | - | - | -
ARGt5r: ARGtiDF | L-Arginine [extracellular space] <-> L-Arginine [cytosol] | several | - | - | -
ASCBt: L-ascorbate transport via facilitated diffusion | L-Ascorbate [extracellular space] <-> L-Ascorbate [cytosol] | several | - | - | -
THMtrbc: Thiamine transprot (passive - red blood cell) | Thiamin [extracellular space] <-> Thiamin [cytosol] | several | - | - | -
NH4t3r: Ammonia transport via proton antiport | H+ [extracellular space] + Ammonium [cytosol] <-> H+ [cytosol] + Ammonium [extracellular space] | several | - | Rhbg_1_e or Rhag_1_e | -
NORMETEVESSte: L-Normetanephrine seceretion via secretory vesicle (ATP driven) | 2 ATP [cytosol] + 2 H2O [cytosol] + 3 L-Normetanephrine [cytosol] -> 2 ADP [cytosol] + 2 H+ [cytosol] + 3 L-Normetanephrine [extracellular space] + 2 Phosphate [cytosol] | several | - | - | -
CAMPt: CAMP transport (ATP-dependent) | ATP [cytosol] + CAMP [cytosol] + H2O [cytosol] -> ADP [cytosol] + CAMP [extracellular space] + H+ [cytosol] + Phosphate [cytosol] | several | - | Abcc4_1_e | -
NRPPHRtu: Norepinephrine uniport | Norepinephrine [extracellular space] <-> Norepinephrine [cytosol] | several | - | SLC22A2 [Slc22a2_AT1] or SLC22A2 [Slc22a2_AT2] or SLC22A3 [Slc22a3_AT1] | -
UREAt: Urea transport via facilitate diffusion | Urea [extracellular space] <-> Urea [cytosol] | several | - | Slc14a1_1_e | -
URIt: Uridine facilated transport in cytosol | Uridine [extracellular space] <-> Uridine [cytosol] | several | - | Slc29a1_1_e | -
NaKt: Na+/K+ exchanging ATPase | ATP [cytosol] + H2O [cytosol] + 2 Potassium [extracellular space] + 3 Sodium [cytosol] -> ADP [cytosol] + H+ [cytosol] + 2 Potassium [cytosol] + 3 Sodium [extracellular space] + Phosphate [cytosol] | several | 3.6.3.9 | Atp1a1b3 or Atp1a1b1 or Atp1a1b2 or Atp1a1b4 | -
KCCt: K+-Cl- cotransport | Chloride [extracellular space] + Potassium [extracellular space] <-> Chloride [cytosol] + Potassium [cytosol] | several | - | Slc12a7_1_e | -
HCO3_CLt: Bicarbonate transport (Cl-/HCO3- exchange) | Chloride [cytosol] + Bicarbonate [extracellular space] <-> Chloride [extracellular space] + Bicarbonate [cytosol] | several | - | Slc4a1_1_e | -
BILGLCURt: Bilirubin monoglucuronide transport via bicarbonate countertransport | Bilirubin monoglucuronide [extracellular space] + Bicarbonate [cytosol] <-> Bilirubin monoglucuronide [cytosol] + Bicarbonate [extracellular space] | several | - | SLCO1B3 [Slco1b3_AT1] or SLCO1B1 [Slco1b1_AT1] | -
O2t: O2 transport  diffusion | O2 [extracellular space] <-> O2 [cytosol] | several | - | - | -
OCDCEAt: Octadecenoate  n C181  transport in via uniport | Octadecenoate (n-C18:1) [extracellular space] <-> Octadecenoate (n-C18:1) [cytosol] | several | - | - | -
CGMPt: CGMP transport (ATP-dependent) | 3',5'-Cyclic GMP [cytosol] + ATP [cytosol] + H2O [cytosol] -> 3',5'-Cyclic GMP [extracellular space] + ADP [cytosol] + H+ [cytosol] + Phosphate [cytosol] | several | - | Abcc4_1_e | -
OROATP: Orotic acid transport inout via proton symporter | H+ [extracellular space] + Orotate [extracellular space] -> H+ [cytosol] + Orotate [cytosol] | several | - | - | -
CHOLt4: Choline, sodium cotransport | Choline [extracellular space] + Sodium [extracellular space] <-> Choline [cytosol] + Sodium [cytosol] | several | - | SLC5A7 [Slc5a7_AT1] | -
CO2t: CO2 transporter via diffusion | CO2 [extracellular space] <-> CO2 [cytosol] | several | - | - | -
COt: CO transporter via diffusion | Carbon monoxide [cytosol] <-> Carbon monoxide [extracellular space] | several | - | - | -
CYStec: L-cysteine transport via diffusion (extracellular to cytosol) | L-Cysteine [extracellular space] <-> L-Cysteine [cytosol] | several | - | SLC43A2 [Slc43a2_AT1] | -
D_LACt2: D lactate transport via proton symport | H+ [extracellular space] + D-Lactate [extracellular space] <-> H+ [cytosol] + D-Lactate [cytosol] | several | - | SLC16A1 [Slc16a1_AT1] | -
PHEtec: L-phenylalanine transport via diffusion (extracellular to cytosol) | L-Phenylalanine [extracellular space] <-> L-Phenylalanine [cytosol] | several | - | SLC43A2 [Slc43a2_AT1] | -
DHAAt1r: Dehydroascorbate transport (uniport) | Dehydroascorbate [extracellular space] <-> Dehydroascorbate [cytosol] | several | - | Slc2a1_1_e | -
DOPAtu: Dopamine uniport | Dopamine [extracellular space] <-> Dopamine [cytosol] | several | - | SLC22A2 [Slc22a2_AT2] or SLC22A2 [Slc22a2_AT1] or SLC22A3 [Slc22a3_AT1] | -
ETHAt: Ethanolamine transport via diffusion  extracellular | Ethanolamine [extracellular space] <-> Ethanolamine [cytosol] | several | - | - | -
FE2t: Iron  II  transport | Fe2+ [extracellular space] <-> Fe2+ [cytosol] | several | - | - | -
FRUt1r: D-fructose transport in via uniport | D-Fructose [extracellular space] <-> D-Fructose [cytosol] | several | - | Slc2a2_1_e or Slc2a7_1_e or Slc2a8_1_e or Slc2a11_1_e or Slc2a5_1_e | -
FUMtr: Fumarate transport via diffusion (reversible) | Fumarate [extracellular space] <-> Fumarate [cytosol] | several | - | - | -
GALt1r: Galactose transport (uniport) | D-Galactose [extracellular space] <-> D-Galactose [cytosol] | several | - | Slc2a1_1_e or Slc2a3_1_e | -
GAMt1r: Glucosamine transport (uniport) | D-Glucosamine [extracellular space] <-> D-Glucosamine [cytosol] | several | - | Slc2a4_1_e or Slc2a1_1_e | -
GLCt1: Glucose transport  uniport | D-Glucose [extracellular space] <-> D-Glucose [cytosol] | several | - | Slc2a1_1_e or Slc2a3_1_e or Slc2a4_1_e | -
GLNt4: L-glutamine reversible transport via sodium symport | L-Glutamine [extracellular space] + Sodium [extracellular space] -> L-Glutamine [cytosol] + Sodium [cytosol] | several | - | SLC6A14 [Slc6a14_AT1] or SLC38A4 [Slc38a4_AT1] or SLC38A1 [Slc38a1_AT1] or SLC38A2 [Slc38a2_AT1] | -
GLYCt: Glycerol transport via channel | Glycerol [cytosol] <-> Glycerol [extracellular space] | several | - | - | -
PIt: Inorganic phosphate exchange, diffusion | Phosphate [cytosol] <-> Phosphate [extracellular space] | several | - | - | -
PTRCtex2: Putrescine excretion  cytosol to extracellular | Putrescine [cytosol] <-> Putrescine [extracellular space] | several | - | - | -
RIBFLVt3: Riboflavin transport (ATP dependent) | ATP [cytosol] + H2O [cytosol] + Riboflavin [extracellular space] -> ADP [cytosol] + H+ [cytosol] + Phosphate [cytosol] + Riboflavin [cytosol] | several | - | - | -
RIBFLVt3o: Riboflavin transport out (ATP dependent) | ATP [cytosol] + H2O [cytosol] + Riboflavin [cytosol] -> ADP [cytosol] + H+ [cytosol] + Phosphate [cytosol] + Riboflavin [extracellular space] | several | - | ABCG2 | -
CA2t: Calcium (Ca+2) transport via diffusion (extracellular to periplasm) | Calcium [extracellular space] <-> Calcium [cytosol] | several | 3.6.3.8 | - | -
CAATPS | ATP [cytosol] + 2 Calcium [cytosol] + H2O [cytosol] -> ADP [cytosol] + 2 Calcium [extracellular space] + H+ [extracellular space] + Phosphate [cytosol] | several | - | ATP2B1 [Atp2b1_AT1] or ATP2B4 [Atp2b4_AT1] | -